Carbon fixation in photosynthetic organisms in an organism or community that the file does not name
Subsystem of allOutput (diCenzo-GC/S_meliloti_pSymA_swapping), a genome-scale metabolic model of an organism or community that the file does not name. It holds 5 reactions and 12 genes.
The model file names no subsystems; reactions are grouped by the subsystem or pathway that their identifiers have in BiGG, VMH, KEGG or MetaCyc, so a group may be only a fragment of its pathway.

1. D-Fructose-6-phosphate D-erythrose-4-phosphate-lyase (rxn00548_c0), EC 4.1.2.22
   H+ + Phosphate + D-fructose-6-phosphate → H2O + D-Erythrose4-phosphate + Acetylphosphate  (cytosol)
   Genes: Annotation_Ak83.CDS.14248

2. D-Fructose 6-phosphate:D-glyceraldehyde-3-phosphate glycolaldehyde (rxn00785_c0), EC 2.2.1.1
   D-fructose-6-phosphate + Glyceraldehyde3-phosphate ⇌ D-Erythrose4-phosphate + D-Xylulose5-phosphate  (cytosol)
   Genes: (Annotation_Ak83.CDS.13626 or Annotation_Ak83.CDS.9453 or Annotation_Ak83.CDS.13427) or Annotation_Ak83.CDS.12420 or Annotation_Ak83.CDS.12421

3. Sedoheptulose 1,7-bisphosphate D-glyceraldehyde-3-phosphate-lyase (rxn01334_c0), EC 4.1.2.-, 4.1.2.13
   Sedoheptulose 1,7-bisphosphate ⇌ Glycerone-phosphate + D-Erythrose4-phosphate  (cytosol)
   Genes: (Annotation_Ak83.CDS.10325 or Annotation_Ak83.CDS.9454) or Annotation_Ak83.CDS.13630

4. ATP:D-ribulose-5-phosphate 1-phosphotransferase (rxn01111_c0), EC 2.7.1.19
   ATP + D-Ribulose5-phosphate ⇌ ADP + D-Ribulose 1,5-bisphosphate  (cytosol)
   Genes: Annotation_Ak83.CDS.9452

5. D-Ribulose 1,5-bisphosphate carboxy-lyase (dimerizing) (rxn00018_c0), EC 4.1.1.39
   H2O + CO2 + D-Ribulose 1,5-bisphosphate ⇌ 2 H+ + 2 3-Phosphoglycerate  (cytosol)
   Genes: Annotation_Ak83.CDS.9456 or Annotation_Ak83.CDS.9455